A KEGG organism pathway
Organism: Bifidobacterium longum subsp. infantis ATCC 15697 (JGI) (Prokaryotes > Bacteria > Actinomycetota > Bifidobacterium)
Derived from the reference map by orthology, which does not show that the pathway is active here.

Reaction sequence 1:
1. D-Galactose <=> alpha-D-Galactose (R10619, EC 5.1.3.3). Catalysed by aldose 1-epimerase: Blon_0896, Blon_0897.
2. alpha-D-Galactose => alpha-D-Galactose 1-phosphate. ATP + alpha-D-Galactose <=> ADP + alpha-D-Galactose 1-phosphate (R01092, EC 2.7.1.6). Catalysed by galactokinase: Blon_2062.
3. alpha-D-Galactose 1-phosphate + UDP-glucose <=> UDP-alpha-D-galactose + D-Glucose 1-phosphate. UDP-glucose + alpha-D-Galactose 1-phosphate <=> D-Glucose 1-phosphate + UDP-alpha-D-galactose (R00955, EC 2.7.7.12). Catalysed by UDPglucose--hexose-1-phosphate uridylyltransferase: Blon_2063, Blon_2172.
4. UDP-alpha-D-galactose <=> UDP-glucose. UDP-glucose <=> UDP-alpha-D-galactose (R00291, EC 5.1.3.2). Catalysed by UDP-glucose 4-epimerase: Blon_0538, Blon_2171.

Further reactions:
UDP-alpha-D-galactose <=> UDP-alpha-D-galactofuranose (R00505, EC 5.4.99.9). Catalysed by UDP-galactopyranose mutase: Blon_2376.
Lactose => alpha-D-Glucose + D-Galactose. Lactose + H2O <=> alpha-D-Glucose + D-Galactose (R01678, EC 3.2.1.23). Catalysed by beta-galactosidase: Blon_2334.
alpha-D-Glucose <=> alpha-D-Glucose 6-phosphate. ATP + alpha-D-Glucose <=> ADP + alpha-D-Glucose 6-phosphate (R01786, EC 2.7.1.2). Catalysed by glucokinase: Blon_0565, Blon_0644, Blon_0879, Blon_2401.
Galactan => D-Galactose. Galactan + H2O <=> D-Galactose + Galactan (R01105, EC 3.2.1.23). Catalysed by beta-galactosidase: Blon_2334; beta-galactosidase: Blon_2016, Blon_2123, Blon_2416.
alpha-D-Galactosyl-(1->3)-1D-myo-inositol <=> D-Galactose + myo-Inositol. alpha-D-Galactosyl-(1->3)-1D-myo-inositol + H2O <=> myo-Inositol + D-Galactose (R01194, EC 3.2.1.22). Catalysed by alpha-galactosidase: Blon_2460.
Raffinose => Sucrose. Raffinose + H2O <=> D-Galactose + Sucrose (R01103, EC 3.2.1.22). Catalysed by alpha-galactosidase: Blon_2460.
Sucrose => D-Glucose + D-Fructose. Sucrose + H2O <=> D-Fructose + D-Glucose (R00801, EC 3.2.1.10, 3.2.1.20, 3.2.1.26). Catalysed by oligo-1,6-glucosidase: Blon_2453; alpha-glucosidase: Blon_0137; beta-fructofuranosidase: Blon_0787, Blon_2056.
Raffinose => Melibiose. Raffinose + H2O <=> Melibiose + D-Fructose (R02410, EC 3.2.1.26). Catalysed by beta-fructofuranosidase: Blon_0787, Blon_2056.
Melibiose => D-Galactose + D-Glucose. Melibiose + H2O <=> D-Galactose + D-Glucose (R01101, EC 3.2.1.22). Catalysed by alpha-galactosidase: Blon_2460.
Stachyose => D-Galactose + Raffinose. Stachyose + H2O <=> Raffinose + D-Galactose (R03634, EC 3.2.1.22). Catalysed by alpha-galactosidase: Blon_2460.
Stachyose => D-Gal alpha 1->6D-Gal alpha 1->6D-Glucose. Stachyose + H2O <=> D-Gal alpha 1->6D-Gal alpha 1->6D-Glucose + D-Fructose (R03635, EC 3.2.1.26). Catalysed by beta-fructofuranosidase: Blon_0787, Blon_2056.
D-Gal alpha 1->6D-Gal alpha 1->6D-Glucose => Melibiose + D-Galactose. D-Gal alpha 1->6D-Gal alpha 1->6D-Glucose + H2O <=> D-Galactose + Melibiose (R05549, EC 3.2.1.22). Catalysed by alpha-galactosidase: Blon_2460.
D-Glucose 1-phosphate <=> UDP-glucose. UTP + D-Glucose 1-phosphate <=> Diphosphate + UDP-glucose (R00289, EC 2.7.7.9). Catalysed by UTP--glucose-1-phosphate uridylyltransferase: Blon_1169.
D-Glucose 1-phosphate <=> alpha-D-Glucose 6-phosphate (R00959, EC 5.4.2.2). Catalysed by phosphoglucomutase: Blon_2184.
3-beta-D-Galactosyl-sn-glycerol <=> Glycerol + D-Galactose. 3-beta-D-Galactosyl-sn-glycerol + H2O <=> D-Galactose + Glycerol (R01104, EC 3.2.1.22). Catalysed by alpha-galactosidase: Blon_2460.
Epimelibiose <=> D-Mannose + D-Galactose. Epimelibiose + H2O <=> D-Mannose + D-Galactose (R01329, EC 3.2.1.22). Catalysed by alpha-galactosidase: Blon_2460.
Melibiitol <=> D-Sorbitol + D-Galactose. Melibiitol + H2O <=> D-Sorbitol + D-Galactose (R02926, EC 3.2.1.22). Catalysed by alpha-galactosidase: Blon_2460.

This pathway is Galactose metabolism - Bifidobacterium longum subsp. infantis ATCC 15697 (JGI).
KEGG pathway bln00052
Class: Metabolism > Carbohydrate metabolism

Modules complete in this genome:
Galactose degradation, Leloir pathway, galactose => alpha-D-glucose-1P (M00632)
UDP-Gal biosynthesis, Gal => UDP-Gal (M00554)
UDP-Galf biosynthesis, UDP-Glc => UDP-Galf (M01004)
